Cardiolipin Biosynthesis CL(18:4(6Z,9Z,12Z,15Z)/18:4(6Z,9Z,12Z,15Z)/18:2(9Z,12Z)/20:2(11Z,14Z)) (SMP0220099)

Organism: Homo sapiens
Category: Metabolite Pathway / Metabolic

Summary:
Cardiolipin (CL) is an important component of the inner mitochondrial membrane where it constitutes about 20% of the total lipid composition. It is essential for the optimal function of numerous enzymes that are involved in mitochondrial energy metabolism (Wikipedia). Cardiolipin biosynthesis occurs mainly in the mitochondria, but there also exists an alternative synthesis route for CDP-diacylglycerol that takes place in the endoplasmic reticulum. This second route may supplement this pathway. All membrane-localized enzymes are coloured dark green in the image. First, dihydroxyacetone phosphate (or glycerone phosphate) from glycolysis is used by the cytosolic enzyme glycerol-3-phosphate dehydrogenase [NAD(+)] to synthesize sn-glycerol 3-phosphate. Second, the mitochondrial outer membrane enzyme glycerol-3-phosphate acyltransferase esterifies an acyl-group to the sn-1 position of sn-glycerol 3-phosphate to form 1-acyl-sn-glycerol 3-phosphate (lysophosphatidic acid or LPA). Third, the enzyme 1-acyl-sn-glycerol-3-phosphate acyltransferase converts LPA into phosphatidic acid (PA or 1,2-diacyl-sn-glycerol 3-phosphate) by esterifying an acyl-group to the sn-2 position of the glycerol backbone. PA is then transferred to the inner mitochondrial membrane to continue cardiolipin synthesis. Fourth, magnesium-dependent phosphatidate cytidylyltransferase catalyzes the conversion of PA into CDP-diacylglycerol. Fifth, CDP-diacylglycerol--glycerol-3-phosphate 3-phosphatidyltransferase synthesizes phosphatidylglycerophosphate (PGP). Sixth, phosphatidylglycerophosphatase and protein-tyrosine phosphatase dephosphorylates PGP to form phosphatidylglycerol (PG). Last, cardiolipin synthase catalyzes the synthesis of cardiolipin by transferring a phosphatidyl group from a second CDP-diacylglycerol to PG. It requires a divalent metal cation cofactor.

Reactions among these elements:
1. Dihydroxyacetone phosphate + NADH => Glycerol 3-phosphate + NAD; catalyst: Glycerol-3-phosphate dehydrogenase [NAD(+)], cytoplasmic (GPD1)
2. Stearidonoyl-CoA + Glycerol 3-phosphate => Coenzyme A + LysoPA(18:4(6Z,9Z,12Z,15Z)/0:0); catalyst: Glycerol-3-phosphate acyltransferase (GPAM)
3. LysoPA(18:4(6Z,9Z,12Z,15Z)/0:0) + Stearidonoyl-CoA => Coenzyme A + PA(18:4(6Z,9Z,12Z,15Z)/18:4(6Z,9Z,12Z,15Z)); catalyst: 1-Acyl-sn-glycerol-3-phosphate acyltransferase epsilon

Proteins:
Glycerol-3-phosphate dehydrogenase [NAD(+)], cytoplasmic (GPD1, P21695); 1-Acyl-sn-glycerol-3-phosphate acyltransferase epsilon (AGPAT5, Q9NUQ2); Phosphatidate cytidylyltransferase 2 (CDS2, O95674); CDP-diacylglycerol--glycerol-3-phosphate 3-phosphatidyltransferase, mitochondrial (PGS1, Q32NB8); Phosphatidylglycerophosphatase and protein-tyrosine phosphatase 1 (PTPMT1, Q8WUK0); Cardiolipin synthase (CRLS1, Q9UJA2); Glycerol-3-phosphate acyltransferase

Genes in the diagram:
GPAM

Metabolites:
Coenzyme A; Cytidine monophosphate; Cytidine triphosphate; Dihydroxyacetone phosphate; Glycerol 3-phosphate; Hydrogen Ion; LysoPA(18:4(6Z,9Z,12Z,15Z)/0:0); NAD; NADH; PA(18:4(6Z,9Z,12Z,15Z)/18:4(6Z,9Z,12Z,15Z)); PG(16:0/16:0); Phosphate; Pyrophosphate; Stearidonoyl-CoA; Water

References:
PMID 16678169, PMID 21173190, PMID 22409430, PMID 16460752, PMID 24549054, PMID 7772607, PMID 14702039, PMID 17974005